A KEGG organism pathway
Organism: Staphylococcus aureus subsp. aureus 11819-97 (CA-MRSA) (Prokaryotes > Bacteria > Bacilli > Staphylococcus)
Genes are placed on KEGG's reference pathway by orthology. The organism may not use every step.

Reactions:
* 4-Aminobutanoate <=> Succinate semialdehyde. 4-Aminobutanoate + 2-Oxoglutarate <=> Succinate semialdehyde + L-Glutamate (R01648, EC 2.6.1.19). Catalysed by 4-aminobutyrate aminotransferase: MS7_2609.
* L-Glutamate <=> Ammonia + 2-Oxoglutarate. L-Glutamate + NAD+ + H2O <=> 2-Oxoglutarate + Ammonia + NADH + H+ (R00243, EC 1.4.1.2). Catalysed by glutamate dehydrogenase: gluD (MS7_0913).
* L-Glutamate <=> Ammonia + 2-Oxoglutarate. L-Glutamate + NADP+ + H2O <=> 2-Oxoglutarate + Ammonia + NADPH + H+ (R00248, EC 1.4.1.13). Catalysed by glutamate synthase (NADPH) large chain: gltB (MS7_0445); glutamate synthase (NADPH) small chain: gltD (MS7_0446).
* L-Glutamine + 2-Oxoglutarate => L-Glutamate. 2 L-Glutamate + NADP+ <=> L-Glutamine + 2-Oxoglutarate + NADPH + H+ (R00114, EC 1.4.1.13). Catalysed by glutamate synthase (NADPH) large chain: gltB; glutamate synthase (NADPH) small chain: gltD.
* L-Glutamate => L-Glutamine. ATP + L-Glutamate + Ammonia <=> ADP + Orthophosphate + L-Glutamine (R00253, EC 6.3.1.2). Catalysed by glutamine synthetase: glnA (MS7_1266).
* L-Glutamine => Ammonia + L-Glutamate. L-Glutamine + H2O <=> L-Glutamate + Ammonia (R00256, EC 3.5.1.2, 6.3.5.5). Catalysed by carbamoyl-phosphate synthase large subunit: carB (MS7_1160); carbamoyl-phosphate synthase small subunit: carA (MS7_1159); phosphoribosylformylglycinamidine synthase subunit PurQ / glutaminase: purQ (MS7_1026).
* L-Glutamine => Carbamoyl phosphate. 2 ATP + L-Glutamine + HCO3- + H2O <=> 2 ADP + Orthophosphate + L-Glutamate + Carbamoyl phosphate (R00575, EC 6.3.5.5). Catalysed by carbamoyl-phosphate synthase large subunit: carB; carbamoyl-phosphate synthase small subunit: carA.
* 2-Oxoglutaramate => 2-Oxoglutarate. 2-Oxoglutaramate + H2O <=> 2-Oxoglutarate + Ammonia (R00269, EC 3.5.1.3). Catalysed by omega-amidase: MS7_2046.
* L-Glutamine => D-Glucosamine 6-phosphate. L-Glutamine + D-Fructose 6-phosphate <=> L-Glutamate + D-Glucosamine 6-phosphate (R00768, EC 2.6.1.16). Catalysed by glutamine---fructose-6-phosphate transaminase (isomerizing): glmS (MS7_2170).
* L-Glutamine => 5-Phosphoribosylamine. 5-Phosphoribosylamine + Diphosphate + L-Glutamate <=> L-Glutamine + 5-Phospho-alpha-D-ribose 1-diphosphate + H2O (R01072, EC 2.4.2.14). Catalysed by amidophosphoribosyltransferase: purF (MS7_1028).
* (S)-1-Pyrroline-5-carboxylate <=> L-Glutamate. (S)-1-Pyrroline-5-carboxylate + NAD+ + 2 H2O <=> L-Glutamate + NADH + H+ (R00707, EC 1.2.1.88). Catalysed by 1-pyrroline-5-carboxylate dehydrogenase: pruA (MS7_2561).
* (S)-1-Pyrroline-5-carboxylate <=> L-Glutamate. (S)-1-Pyrroline-5-carboxylate + NADP+ + 2 H2O <=> L-Glutamate + NADPH + H+ (R00708, EC 1.2.1.88). Catalysed by 1-pyrroline-5-carboxylate dehydrogenase: pruA.
* Pyruvate => L-Alanine. L-Alanine + NAD+ + H2O <=> Pyruvate + Ammonia + NADH + H+ (R00396, EC 1.4.1.1). Catalysed by alanine dehydrogenase: MS7_1395, MS7_1715.
* 2-Oxosuccinamate => Oxaloacetate. 2-Oxosuccinamate + H2O <=> Oxaloacetate + Ammonia (R00348, EC 3.5.1.3). Catalysed by omega-amidase: MS7_2046.
* L-Asparagine => L-Aspartate. L-Asparagine + H2O <=> L-Aspartate + Ammonia (R00485, EC 3.5.1.1). Catalysed by L-asparaginase: MS7_1432.
* L-Aspartate => N6-(1,2-Dicarboxyethyl)-AMP. GTP + IMP + L-Aspartate <=> GDP + Orthophosphate + N6-(1,2-Dicarboxyethyl)-AMP (R01135, EC 6.3.4.4). Catalysed by adenylosuccinate synthase: purA (MS7_0017).
* N6-(1,2-Dicarboxyethyl)-AMP => Fumarate. N6-(1,2-Dicarboxyethyl)-AMP <=> Fumarate + AMP (R01083, EC 4.3.2.2). Catalysed by adenylosuccinate lyase: purB (MS7_1943).
* L-Aspartate => N-Carbamoyl-L-aspartate. Carbamoyl phosphate + L-Aspartate <=> Orthophosphate + N-Carbamoyl-L-aspartate (R01397, EC 2.1.3.2). Catalysed by aspartate carbamoyltransferase catalytic subunit: pyrB (MS7_1157).
* L-Aspartate => N-(L-Arginino)succinate. ATP + L-Citrulline + L-Aspartate <=> AMP + Diphosphate + N-(L-Arginino)succinate (R01954, EC 6.3.4.5). Catalysed by argininosuccinate synthase: argG (MS7_0916).
* N-(L-Arginino)succinate => Fumarate. N-(L-Arginino)succinate <=> Fumarate + L-Arginine (R01086, EC 4.3.2.1). Catalysed by argininosuccinate lyase: argH (MS7_0915).

Compounds on the reference map, across all species:
Ammonia; Pyruvate; L-Glutamate; 2-Oxoglutarate; Oxaloacetate; L-Alanine; Succinate; L-Aspartate; L-Glutamine; Fumarate; L-Asparagine; Citrate; Carbamoyl phosphate; Succinate semialdehyde; 4-Aminobutanoate; D-Glucosamine 6-phosphate; D-Aspartate; N-Carbamoyl-L-aspartate; 2-Oxoglutaramate; N-Acetyl-L-aspartate; 2-Oxosuccinamate; 5-Phosphoribosylamine; N-(L-Arginino)succinate; N6-(1,2-Dicarboxyethyl)-AMP; (S)-1-Pyrroline-5-carboxylate; N-Acetylaspartylglutamate; beta-Citryl-L-glutamate; N-Acetylaspartylglutamylglutamate

Name of this pathway: Alanine, aspartate and glutamate metabolism - Staphylococcus aureus subsp. aureus 11819-97 (CA-MRSA)
KEGG pathway suz00250
Class: Metabolism > Amino acid metabolism

Related pathways:
* Glycolysis / Gluconeogenesis; Citrate cycle (TCA cycle); Arginine biosynthesis; Purine metabolism; Pyrimidine metabolism; Glycine, serine and threonine metabolism; Monobactam biosynthesis; Lysine biosynthesis; Arginine and proline metabolism; Histidine metabolism; beta-Alanine metabolism; Cyanoamino acid metabolism; D-Amino acid metabolism; Glutathione metabolism; Amino sugar and nucleotide sugar metabolism; Pyruvate metabolism; Glyoxylate and dicarboxylate metabolism; Butanoate metabolism; C5-Branched dibasic acid metabolism; Nicotinate and nicotinamide metabolism; Pantothenate and CoA biosynthesis; Porphyrin metabolism; Nitrogen metabolism
